MegaModel for ASV00058 from 10 GCFs (ModelSEED/ProjectNotebooks): Pentose phosphate pathway
Organism: Limosilactobacillus reuteri MM2-3
14 reactions and 13 genes.
The model file names no subsystems; reactions are grouped by the subsystem or pathway that their identifiers have in BiGG, VMH, KEGG or MetaCyc, so a group may be only a fragment of its pathway.

- Sedoheptulose 1,7-bisphosphate <-> Dihydroxyacetone phosphate + D-Erythrose 4-phosphate in the cytosol. Sedoheptulose 1,7-bisphosphate D-glyceraldehyde-3-phosphate-lyase (EC 4.1.2.13), encoded by 585517.3.peg.1623.
- D-Glucose 6-phosphate + NADP+ -> 6-phospho-D-glucono-1,5-lactone + H+ + NADPH in the cytosol. glucose 6-phosphate dehydrogenase, encoded by 585517.3.peg.221.
- beta-D-glucose 6-phosphate + NADP+ <-> 6-phospho-D-glucono-1,5-lactone + H+ + NADPH in the cytosol. beta-D-Glucose-6-phosphateNADP+ 1-oxoreductase (EC 1.1.1.49), encoded by 585517.3.peg.221.
- 6-phospho-D-glucono-1,5-lactone + H2O -> 6-Phospho-D-gluconate + H+ in the cytosol. 6-Phosphogluconolactonase (EC 3.1.1.31), encoded by 585517.3.peg.1223.
- 6-Phospho-D-gluconate + NADP+ -> CO2 + NADPH + D-ribulose 5-phosphate(2-) in the cytosol. Phosphogluconate Dehydrogenase (EC 1.1.1.351, 1.1.1.44), encoded by 585517.3.peg.222.
- D-ribulose 5-phosphate(2-) <-> D-xylulose 5-phosphate(2-) in the cytosol. Ribulose 5-Phosphate 3-Epimerase (EC 5.1.3.1), encoded by 585517.3.peg.1805.
- phosphate + D-xylulose 5-phosphate(2-) -> Acetyl phosphate + Glyceraldehyde 3-phosphate + H2O in the cytosol. D-Xylulose 5-phosphate D-glyceraldehyde-3-phosphate-lyase (EC 4.1.2.22), encoded by 585517.3.peg.144.
- 2-deoxy-D-ribose 5-phosphate(2-) <-> Glyceraldehyde 3-phosphate + Acetaldehyde in the cytosol. 2-Deoxy-D-ribose-5-phosphate acetaldehyde-lyase (EC 4.1.2.4), encoded by 585517.3.peg.515.
- alpha-D-Ribose 5-phosphate <-> D-ribulose 5-phosphate(2-) in the cytosol. Ribose-5-Phosphate Isomerase (EC 5.3.1.6), encoded by 585517.3.peg.1050.
- D-Glucose 6-phosphate <-> beta-D-glucose 6-phosphate in the cytosol. alpha-D-Glucose 6-phosphate ketol-isomerase (EC 5.3.1.9), encoded by 585517.3.peg.1147.
- beta D-glucose + NAD+ <-> Gluconolactone + H+ + NADH in the cytosol. beta-D-Glucose:NAD+ 1-oxoreductase (EC 1.1.1.47), encoded by 585517.3.peg.117.
- beta D-glucose + NADP+ <-> Gluconolactone + H+ + NADPH in the cytosol. beta-D-Glucose:NADP+ 1-oxoreductase (EC 1.1.1.47), encoded by 585517.3.peg.117.
- D-ribulose + ATP -> ADP + H+ + D-ribulose 5-phosphate(2-) in the cytosol. D-Ribulokinase (EC 2.7.1.47), encoded by 585517.3.peg.1089.
- 2-Deoxy-D-ribose 1-phosphate <-> 2-deoxy-D-ribose 5-phosphate(2-) in the cytosol. 2-Deoxy-D-Ribose 1-Phosphate 1, 5-Phosphomutase Ec:5.4.2.7, encoded by 585517.3.peg.1567 or 585517.3.peg.516.

Genes: 585517.3.peg.515, 585517.3.peg.1623, 585517.3.peg.221, 585517.3.peg.1147, 585517.3.peg.222, 585517.3.peg.117, 585517.3.peg.1223, 585517.3.peg.1089, 585517.3.peg.1805, 585517.3.peg.1050, 585517.3.peg.144, 585517.3.peg.1567, 585517.3.peg.516